A KEGG organism pathway
Organism: Flavobacterium bizetiae (Prokaryotes > Bacteria > Bacteroidota > Flavobacterium) (part 7 of 7)
Derived from the reference map by orthology, which does not show that the pathway is active here.

Further reactions
  3,4-Dihydroxymandelaldehyde <=> 3,4-Dihydroxyphenylethyleneglycol. 3,4-Dihydroxyphenylethyleneglycol + NAD+ <=> 3,4-Dihydroxymandelaldehyde + NADH + H+ (R04880, EC 1.1.1.1). Catalysed by acetaldehyde dehydrogenase / alcohol dehydrogenase: adhE; alcohol dehydrogenase, propanol-preferring: adhP.
  L-Glutamate 5-semialdehyde <=> L-Glutamate. L-Glutamate 5-semialdehyde + NAD+ + H2O <=> L-Glutamate + NADH + H+ (R00245, EC 1.2.1.88). Catalysed by 1-pyrroline-5-carboxylate dehydrogenase: pruA.
  3'-Phosphoadenylyl sulfate <=> Adenylyl sulfate. 3'-Phosphoadenylyl sulfate + H2O <=> Adenylyl sulfate + Orthophosphate (R00508, EC 3.1.3.7). Catalysed by bifunctional oligoribonuclease and PAP phosphatase NrnA: L0669_12085.
  D-Galactose <=> D-Tagatose (R13545, EC 5.3.1.4). Catalysed by L-arabinose isomerase: araA.
  Arabinan <=> L-Arabinose. Arabinan + H2O <=> Arabinan + L-Arabinose (R01762, EC 3.2.1.55). Catalysed by alpha-L-arabinofuranosidase: L0669_05740.
  Lactose <=> alpha-D-Glucose + D-Galactose. Lactose + H2O <=> alpha-D-Glucose + D-Galactose (R01678, EC 3.2.1.23). Catalysed by beta-galactosidase: L0669_03960, L0669_14445, L0669_18650, L0669_18745, L0669_20630.
  Raffinose <=> Sucrose. Raffinose + H2O <=> D-Galactose + Sucrose (R01103, EC 3.2.1.22). Catalysed by alpha-galactosidase: L0669_14710, L0669_14720, L0669_15300, L0669_17835, L0669_23015.
  Melibiose <=> D-Glucose. Melibiose + H2O <=> D-Galactose + D-Glucose (R01101, EC 3.2.1.22). Catalysed by alpha-galactosidase: L0669_14710, L0669_14720, L0669_15300, L0669_17835, L0669_23015.
  D-Gal alpha 1->6D-Gal alpha 1->6D-Glucose <=> D-Galactose. D-Gal alpha 1->6D-Gal alpha 1->6D-Glucose + H2O <=> D-Galactose + Melibiose (R05549, EC 3.2.1.22). Catalysed by alpha-galactosidase: L0669_14710, L0669_14720, L0669_15300, L0669_17835, L0669_23015.
  Raffinose <=> Stachyose. Stachyose + H2O <=> Raffinose + D-Galactose (R03634, EC 3.2.1.22). Catalysed by alpha-galactosidase: L0669_14710, L0669_14720, L0669_15300, L0669_17835, L0669_23015.
  sn-Glycerol 3-phosphate <=> Glycerone phosphate. sn-Glycerol 3-phosphate + NAD+ <=> Glycerone phosphate + NADH + H+ (R00842, EC 1.1.1.94). Catalysed by glycerol-3-phosphate dehydrogenase (NAD(P)+): L0669_03870.
  sn-Glycerol 3-phosphate <=> Glycerone phosphate. sn-Glycerol 3-phosphate + NADP+ <=> Glycerone phosphate + NADPH + H+ (R00844, EC 1.1.1.94). Catalysed by glycerol-3-phosphate dehydrogenase (NAD(P)+): L0669_03870.
  sn-Glycerol 3-phosphate <=> Glycerol. ATP + Glycerol <=> ADP + sn-Glycerol 3-phosphate (R00847, EC 2.7.1.30). Catalysed by glycerol kinase: glpK (L0669_22675).
  sn-Glycerol 3-phosphate <=> Glycerone phosphate. sn-Glycerol 3-phosphate + FAD <=> Glycerone phosphate + FADH2 (R00848, EC 1.1.5.3). Catalysed by glycerol-3-phosphate dehydrogenase: L0669_22670.
  1-Organyl-2-lyso-sn-glycero-3-phosphocholine <=> 1-Radyl-2-acyl-sn-glycero-3-phosphocholine. 1-Radyl-2-acyl-sn-glycero-3-phosphocholine + H2O <=> 1-Organyl-2-lyso-sn-glycero-3-phosphocholine + Carboxylate (R07387, EC 3.1.1.4). Catalysed by phospholipase A1/A2: L0669_20605.
  1,2-Diacyl-sn-glycerol <=> Phosphatidate. ATP + 1,2-Diacyl-sn-glycerol <=> ADP + Phosphatidate (R02240, EC 2.7.1.107). Catalysed by diacylglycerol kinase (ATP): L0669_10745.
  N-Acetyl-D-glucosamine 6-phosphate <=> D-Glucosamine 6-phosphate. N-Acetyl-D-glucosamine 6-phosphate + H2O <=> D-Glucosamine 6-phosphate + Acetate (R02059, EC 3.5.1.25). Catalysed by N-acetylglucosamine-6-phosphate deacetylase: nagA (L0669_22265).
  N-Acetyl-D-glucosamine 6-phosphate <=> N-Acetylmuramic acid 6-phosphate. (R)-Lactate + N-Acetyl-D-glucosamine 6-phosphate <=> N-Acetylmuramic acid 6-phosphate + H2O (R08555, EC 4.2.1.126). Catalysed by N-acetylmuramic acid 6-phosphate etherase: murQ (L0669_12885), murQ (L0669_22105).
  Phytic acid <=> D-myo-Inositol 1,2,4,5,6-pentakisphosphate. Phytic acid + H2O <=> D-myo-Inositol 1,2,4,5,6-pentakisphosphate + Orthophosphate (R03371, EC 3.1.3.8). Catalysed by 3-phytase: L0669_07040.
  Lactosylceramide <=> Globotriaosylceramide. H2O + Globotriaosylceramide <=> D-Galactose + Lactosylceramide (R05961, EC 3.2.1.22). Catalysed by alpha-galactosidase: L0669_14710, L0669_14720, L0669_15300, L0669_17835, L0669_23015.
  Globotriaosylceramide <=> Globoside. H2O + Globoside <=> N-Acetyl-D-galactosamine + Globotriaosylceramide (R05963, EC 3.2.1.52). Catalysed by hexosaminidase: L0669_03380, L0669_20300, L0669_22055.
  GM3 <=> GM2. GM2 + H2O <=> GM3 + N-Acetyl-D-galactosamine (R06004, EC 3.2.1.52). Catalysed by hexosaminidase: L0669_03380, L0669_20300, L0669_22055.
  Pectate <=> 4-(4-Deoxy-alpha-D-gluc-4-enuronosyl)-D-galacturonate. Pectate <=> 4-(4-Deoxy-alpha-D-gluc-4-enuronosyl)-D-galacturonate + Pectate (R02361, EC 4.2.2.2). Catalysed by pectate lyase: L0669_13315.
  5-Dehydro-4-deoxy-D-glucuronate <=> (4S)-4,6-Dihydroxy-2,5-dioxohexanoate (R04383, EC 5.3.1.17). Catalysed by 4-deoxy-L-threo-5-hexosulose-uronate ketol-isomerase: kduI (L0669_19165).
  4-Deoxy-L-threo-hex-4-enopyranuronate <=> 5-Dehydro-4-deoxy-D-glucuronate (R13196, EC 4.2.99.25). Catalysed by unsaturated pyranuronate lyase: L0669_11245.
  D-Glucose 6-phosphate <=> D-Glucose. ATP + D-Glucose <=> ADP + D-Glucose 6-phosphate (R00299, EC 2.7.1.2). Catalysed by glucokinase: L0669_15790.
  D-Glucose 6-phosphate <=> D-Fructose 6-phosphate (R00771, EC 5.3.1.9). Catalysed by glucose-6-phosphate isomerase: pgi.
  Lactosylceramide <=> Glucosylceramide. Lactosylceramide + H2O <=> Glucosylceramide + D-Galactose (R03355, EC 3.2.1.23). Catalysed by beta-galactosidase: L0669_03960, L0669_14445, L0669_18650, L0669_18745, L0669_20630.
  Lactosylceramide sulfate <=> Gangliotriaosylceramide-II3 sulfate. Gangliotriaosylceramide-II3 sulfate + H2O <=> Lactosylceramide sulfate + N-Acetyl-D-galactosamine (R12963, EC 3.2.1.52). Catalysed by hexosaminidase: L0669_03380, L0669_20300, L0669_22055.
  Glutathione <=> Cys-Gly. Glutathione + H2O <=> Cys-Gly + L-Glutamate (R00494, EC 3.4.19.13). Catalysed by gamma-glutamyltranspeptidase / glutathione hydrolase: ggt (L0669_19985).
  Cys-Gly <=> Glycine + L-Cysteine. Cys-Gly + H2O <=> L-Cysteine + Glycine (R00899, EC 3.4.11.2, 3.4.13.-). Catalysed by aminopeptidase N: L0669_06940, L0669_16210; dipeptidase D: L0669_12300.
  Glutathione <=> (5-L-Glutamyl)-L-amino acid. Glutathione + L-Amino acid <=> Cys-Gly + (5-L-Glutamyl)-L-amino acid (R01262, EC 2.3.2.2). Catalysed by gamma-glutamyltranspeptidase / glutathione hydrolase: ggt.
  R-S-Glutathione <=> R-S-Cysteinylglycine. R-S-Glutathione + H2O <=> R-S-Cysteinylglycine + L-Glutamate (R03916, EC 2.3.2.2). Catalysed by gamma-glutamyltranspeptidase / glutathione hydrolase: ggt.
  R-S-Cysteinylglycine <=> S-Substituted L-cysteine. R-S-Cysteinylglycine + H2O <=> S-Substituted L-cysteine + Glycine (R04951, EC 3.4.11.2, 3.4.13.-). Catalysed by aminopeptidase N: L0669_06940, L0669_16210; dipeptidase D: L0669_12300.
  Glutathione disulfide <=> Glutathione. Hydrogen peroxide + 2 Glutathione <=> Glutathione disulfide + 2 H2O (R00274, EC 1.11.1.9). Catalysed by glutathione peroxidase: L0669_17065.
  L-Fucono-1,5-lactone <=> L-Fuconate. L-Fucono-1,5-lactone + H2O <=> L-Fuconate (R10689, EC 3.1.1.120). Catalysed by L-fucono-1,5-lactonase: L0669_05655.
  Nitroalkane <=> Nitrite. Ethylnitronate + Oxygen + Reduced FMN <=> Acetaldehyde + Nitrite + FMN + H2O (R00025, EC 1.13.12.16). Catalysed by nitronate monooxygenase: L0669_18140.
  Peptide <=> L-Proline. Peptide + H2O <=> L-Proline + Peptide (R00135, EC 3.4.11.5). Catalysed by proline iminopeptidase: L0669_03115, L0669_10475.
  Pyridoxal <=> Pyridoxal phosphate. Pyridoxal phosphate + H2O <=> Pyridoxal + Orthophosphate (R00173, EC 3.1.3.74). Catalysed by sugar-phosphatase / pyridoxal phosphatase: L0669_17525.
  4-Hydroxy-2-oxoglutarate <=> Glyoxylate. 4-Hydroxy-2-oxoglutarate <=> Pyruvate + Glyoxylate (R00470, EC 4.1.3.42). Catalysed by 2-dehydro-3-deoxyphosphogluconate aldolase / (4S)-4-hydroxy-2-oxoglutarate aldolase: L0669_03360, L0669_18610, L0669_19145.
  L-Asparagine <=> L-Aspartate. L-Asparagine + H2O <=> L-Aspartate + Ammonia (R00485, EC 3.5.1.1). Catalysed by L-asparaginase: L0669_06495, L0669_19830, L0669_22530.
  L-Asparagine <=> L-Aspartate. ATP + L-Aspartate + L-Glutamine + H2O <=> AMP + Diphosphate + L-Asparagine + L-Glutamate (R00578, EC 6.3.5.4). Catalysed by asparagine synthase (glutamine-hydrolysing): asnB (L0669_11570), asnB (L0669_11575).
  ITP <=> IMP. ITP + H2O <=> IMP + Diphosphate (R00720, EC 3.6.1.66). Catalysed by XTP/dITP diphosphohydrolase: L0669_12315.
  ITP <=> IDP. ATP + IDP <=> ADP + ITP (R00722, EC 2.7.4.6). Catalysed by nucleoside-diphosphate kinase: L0669_23180.
  Ethanol <=> Acetaldehyde. Ethanol + NADP+ <=> Acetaldehyde + NADPH + H+ (R00746, EC 1.1.1.2). Catalysed by alcohol dehydrogenase (NADP+): L0669_07525, L0669_14480.
  Ethanol <=> Acetaldehyde. Ethanol + NAD+ <=> Acetaldehyde + NADH + H+ (R00754, EC 1.1.1.1). Catalysed by acetaldehyde dehydrogenase / alcohol dehydrogenase: adhE; alcohol dehydrogenase, propanol-preferring: adhP.
  Sucrose 6'-phosphate <=> UDP-glucose. UDP-glucose + D-Fructose 6-phosphate <=> UDP + Sucrose 6'-phosphate (R00766, EC 2.4.1.14). Catalysed by sucrose-phosphate synthase: L0669_15195.
  Dolichyl phosphate D-mannose <=> GDP-mannose + Dolichyl phosphate. GDP-mannose + Dolichyl phosphate <=> GDP + Dolichyl phosphate D-mannose (R01009, EC 2.4.1.83). Catalysed by dolichol-phosphate mannosyltransferase: L0669_02895.
  Butanal <=> Butanoyl-CoA. Butanal + CoA + NAD+ <=> Butanoyl-CoA + NADH + H+ (R01172, EC 1.2.1.10). Catalysed by acetaldehyde dehydrogenase / alcohol dehydrogenase: adhE.
  O-Acetyl-L-homoserine <=> L-Homocysteine. O-Acetyl-L-homoserine + Hydrogen sulfide <=> L-Homocysteine + Acetate (R01287, EC 2.5.1.49). Catalysed by O-acetylhomoserine (thiol)-lyase: L0669_07690.
  2-Oxosuccinamate <=> Oxaloacetate. 2-Oxosuccinamate + H2O <=> Oxaloacetate + Ammonia (R00348, EC 3.5.1.3). Catalysed by omega-amidase: L0669_03330.
  1,4-beta-D-Xylan <=> D-Xylose. D-Xylose + 1,4-beta-D-Xylan <=> 1,4-beta-D-Xylan + H2O (R01433, EC 3.2.1.37). Catalysed by xylan 1,4-beta-xylosidase: L0669_03945, L0669_10605.
  D-Xylose <=> D-Xylulose (R01432, EC 5.3.1.5). Catalysed by xylose isomerase: xylA.
  Cob(I)alamin <=> Cobamide coenzyme. ATP + Cob(I)alamin <=> Triphosphate + Cobamide coenzyme (R01492, EC 2.5.1.17). Catalysed by cob(I)alamin adenosyltransferase: L0669_23335.
  Deoxycytidine <=> dCMP. dCMP + H2O <=> Deoxycytidine + Orthophosphate (R01664, EC 3.1.3.5). Catalysed by 5'-nucleotidase: L0669_13995; 5'/3'-nucleotidase: surE.
  Deoxycytidine <=> dCMP. ATP + Deoxycytidine <=> ADP + dCMP (R01666, EC 2.7.1.74). Catalysed by deoxyadenosine/deoxycytidine kinase: L0669_07635.
  Pyridoxal <=> Pyridoxamine. Pyridoxamine + H2O + Oxygen <=> Pyridoxal + Ammonia + Hydrogen peroxide (R01710, EC 1.4.3.5). Catalysed by pyridoxamine 5'-phosphate oxidase: pdxH.
  Pyridoxal <=> Pyridoxine. Pyridoxine + Oxygen <=> Pyridoxal + Hydrogen peroxide (R01711, EC 1.4.3.5). Catalysed by pyridoxamine 5'-phosphate oxidase: pdxH.
  (R)-S-Lactoylglutathione <=> (R)-Lactate. (R)-S-Lactoylglutathione + H2O <=> Glutathione + (R)-Lactate (R01736, EC 3.1.2.6). Catalysed by hydroxyacylglutathione hydrolase: L0669_22640.
  O-Acetyl-L-homoserine <=> L-Homocysteine. O-Acetyl-L-homoserine + Thiosulfate + Thioredoxin + H+ <=> L-Homocysteine + Sulfite + Thioredoxin disulfide + Acetate (R02026). Catalysed by O-acetylhomoserine (thiol)-lyase: L0669_07690.
  Imidazole-4-acetaldehyde <=> Imidazole-4-acetate. Imidazole-4-acetaldehyde + NAD+ + H2O <=> Imidazole-4-acetate + NADH + H+ (R04065, EC 1.2.1.3). Catalysed by aldehyde dehydrogenase (NAD+): L0669_08445, L0669_21380.
  Arachidonate <=> Phosphatidylcholine. Phosphatidylcholine + H2O <=> 1-Acyl-sn-glycero-3-phosphocholine + Arachidonate (R01317, EC 3.1.1.4). Catalysed by phospholipase A1/A2: L0669_20605.
  Nicotinamide-beta-riboside <=> Nicotinamide D-ribonucleotide. Nicotinamide D-ribonucleotide + H2O <=> Nicotinamide-beta-riboside + Orthophosphate (R02323, EC 3.1.3.5). Catalysed by 5'-nucleotidase: L0669_13995; 5'/3'-nucleotidase: surE.
  Nicotinamide D-ribonucleotide <=> NAD+. ATP + Nicotinamide D-ribonucleotide <=> Diphosphate + NAD+ (R00137, EC 2.7.7.18). Catalysed by nicotinate-nucleotide adenylyltransferase: L0669_03775.
  Nicotinamide D-ribonucleotide <=> Nicotinamide. Nicotinamide D-ribonucleotide + Diphosphate <=> Nicotinamide + 5-Phospho-alpha-D-ribose 1-diphosphate (R01271, EC 2.4.2.12). Catalysed by nicotinamide phosphoribosyltransferase: L0669_03780.
  Nicotinamide D-ribonucleotide <=> Nicotinate D-ribonucleotide. Nicotinamide D-ribonucleotide + H2O <=> Nicotinate D-ribonucleotide + Ammonia (R02322, EC 3.5.1.42). Catalysed by nicotinamide-nucleotide amidase: L0669_18480.
  L-Rhamnose <=> L-Rhamnulose (R02437, EC 5.3.1.14). Catalysed by L-rhamnose isomerase / sugar isomerase: L0669_18855.
  Deoxycytidine <=> Deoxyuridine. Deoxycytidine + H2O <=> Deoxyuridine + Ammonia (R02485, EC 3.5.4.5). Catalysed by cytidine deaminase: cdd.
  Deoxyuridine <=> dUMP. ATP + Deoxyuridine <=> ADP + dUMP (R02099, EC 2.7.1.21). Catalysed by thymidine kinase: L0669_03085.
  Deoxyuridine <=> dUMP. dUMP + H2O <=> Deoxyuridine + Orthophosphate (R02102, EC 3.1.3.5). Catalysed by 5'-nucleotidase: L0669_13995; 5'/3'-nucleotidase: surE.
  Deoxyuridine <=> Uracil. Deoxyuridine + Orthophosphate <=> Uracil + 2-Deoxy-D-ribose 1-phosphate (R02484, EC 2.4.2.3). Catalysed by uridine phosphorylase: L0669_16660.
  beta-D-Fructose 6-phosphate <=> alpha-D-Glucose 6-phosphate. alpha-D-Glucose 6-phosphate <=> beta-D-Fructose 6-phosphate (R02740, EC 5.3.1.9). Catalysed by glucose-6-phosphate isomerase: pgi.
  2-Deoxy-D-ribose 5-phosphate <=> D-Glyceraldehyde 3-phosphate. 2-Deoxy-D-ribose 5-phosphate <=> D-Glyceraldehyde 3-phosphate + Acetaldehyde (R01066, EC 4.1.2.4). Catalysed by deoxyribose-phosphate aldolase: deoC (L0669_08590).
  3-Oxoacyl-[acyl-carrier protein] <=> (3R)-3-Hydroxyacyl-[acyl-carrier protein]. (3R)-3-Hydroxyacyl-[acyl-carrier protein] + NADP+ <=> 3-Oxoacyl-[acyl-carrier protein] + NADPH + H+ (R02767, EC 1.1.1.100). Catalysed by 3-oxoacyl-[acyl-carrier protein] reductase: fabG, L0669_08130, L0669_08135.
  (3R)-3-Hydroxyacyl-[acyl-carrier protein] <=> trans-2,3-Dehydroacyl-[acyl-carrier protein]. (3R)-3-Hydroxyacyl-[acyl-carrier protein] <=> trans-2,3-Dehydroacyl-[acyl-carrier protein] + H2O (R10208, EC 4.2.1.59). Catalysed by 3-hydroxyacyl-[acyl-carrier-protein] dehydratase: L0669_05505, L0669_17960; UDP-3-O-[3-hydroxymyristoyl] N-acetylglucosamine deacetylase / 3-hydroxyacyl-[acyl-carrier-protein] dehydratase: L0669_16345.
  UDP-N-acetylmuramoyl-L-alanine <=> UDP-N-acetylmuramoyl-L-alanyl-D-glutamate. ATP + UDP-N-acetylmuramoyl-L-alanine + D-Glutamate <=> ADP + Orthophosphate + UDP-N-acetylmuramoyl-L-alanyl-D-glutamate (R02783, EC 6.3.2.9). Catalysed by UDP-N-acetylmuramoylalanine--D-glutamate ligase: murD (L0669_09365).
  UDP-N-acetylmuramoyl-L-alanyl-gamma-D-glutamyl-L-lysine <=> UDPMurNAc(oyl-L-Ala-D-gamma-Glu-L-Lys-D-Ala-D-Ala). ATP + UDP-N-acetylmuramoyl-L-alanyl-gamma-D-glutamyl-L-lysine + D-Alanyl-D-alanine <=> ADP + Orthophosphate + UDPMurNAc(oyl-L-Ala-D-gamma-Glu-L-Lys-D-Ala-D-Ala) (R04573, EC 6.3.2.10). Catalysed by Alr-MurF fusion protein: L0669_06760; UDP-N-acetylmuramoyl-tripeptide--D-alanyl-D-alanine ligase: L0669_08050.
  UDPMurNAc(oyl-L-Ala-D-gamma-Glu-L-Lys-D-Ala-D-Ala) <=> MurAc(oyl-L-Ala-D-gamma-Glu-L-Lys-D-Ala-D-Ala)-diphospho-undecaprenol. UDPMurNAc(oyl-L-Ala-D-gamma-Glu-L-Lys-D-Ala-D-Ala) + di-trans,poly-cis-Undecaprenyl phosphate <=> UMP + MurAc(oyl-L-Ala-D-gamma-Glu-L-Lys-D-Ala-D-Ala)-diphospho-undecaprenol (R05629, EC 2.7.8.13). Catalysed by phospho-N-acetylmuramoyl-pentapeptide-transferase: mraY.
  MurAc(oyl-L-Ala-D-gamma-Glu-L-Lys-D-Ala-D-Ala)-diphospho-undecaprenol <=> Undecaprenyl-diphospho-N-acetylmuramoyl-(N-acetylglucosamine)-L-alanyl-gamma-D-glutamyl-L-lysyl-D-alanyl-D-alanine. MurAc(oyl-L-Ala-D-gamma-Glu-L-Lys-D-Ala-D-Ala)-diphospho-undecaprenol + UDP-N-acetyl-alpha-D-glucosamine <=> Undecaprenyl-diphospho-N-acetylmuramoyl-(N-acetylglucosamine)-L-alanyl-gamma-D-glutamyl-L-lysyl-D-alanyl-D-alanine + UDP (R05662, EC 2.4.1.227). Catalysed by UDP-N-acetylglucosamine--N-acetylmuramyl-(pentapeptide) pyrophosphoryl-undecaprenol N-acetylglucosamine transferase: murG.
  XTP <=> Xanthosine 5'-phosphate. XTP + H2O <=> Xanthosine 5'-phosphate + Diphosphate (R02720, EC 3.6.1.66). Catalysed by XTP/dITP diphosphohydrolase: L0669_12315.
  Pantetheine <=> Pantetheine 4'-phosphate. ATP + Pantetheine <=> ADP + Pantetheine 4'-phosphate (R02971, EC 2.7.1.33). Catalysed by type III pantothenate kinase: L0669_07270.
  Leukotriene B4 <=> Leukotriene A4. Leukotriene A4 + H2O <=> Leukotriene B4 (R03057, EC 3.3.2.6). Catalysed by leukotriene-A4 hydrolase: L0669_08015.
  UDP-N-acetylmuramoyl-L-alanine <=> UDP-N-acetylmuramate. ATP + UDP-N-acetylmuramate + L-Alanine <=> ADP + Orthophosphate + UDP-N-acetylmuramoyl-L-alanine (R03193, EC 6.3.2.8). Catalysed by UDP-N-acetylmuramate--alanine ligase: murC (L0669_09385).
  4-Trimethylammoniobutanal <=> 4-Trimethylammoniobutanoate. 4-Trimethylammoniobutanal + NAD+ + H2O <=> 4-Trimethylammoniobutanoate + NADH + H+ (R03283, EC 1.2.1.3). Catalysed by aldehyde dehydrogenase (NAD+): L0669_08445, L0669_21380.
  3'-AMP <=> Adenosine. 3'-AMP + H2O <=> Adenosine + Orthophosphate (R01562, EC 3.1.3.6). Catalysed by 5'/3'-nucleotidase: surE.
  3'-UMP <=> Uridine. 3'-UMP + H2O <=> Uridine + Orthophosphate (R01877, EC 3.1.3.6). Catalysed by 5'/3'-nucleotidase: surE.
  Carbamate <=> Carbamoyl phosphate. ATP + Carbamate <=> ADP + Carbamoyl phosphate (R01395, EC 6.3.5.5). Catalysed by carbamoyl-phosphate synthase large subunit: carB; carbamoyl-phosphate synthase small subunit: carA.
  D-Allose 6-phosphate <=> D-Allulose 6-phosphate (R09030, EC 5.3.1.6). Catalysed by ribose 5-phosphate isomerase B: rpiB.
  L-Selenocysteine <=> L-Alanine + Hydrogen selenide. L-Selenocysteine + Reduced acceptor <=> Hydrogen selenide + L-Alanine + Acceptor (R03599, EC 4.4.1.16). Catalysed by cysteine desulfurase / selenocysteine lyase: L0669_06090, L0669_21060.
  Linoleate <=> Phosphatidylcholine. Phosphatidylcholine + H2O <=> 1-Acyl-sn-glycero-3-phosphocholine + Linoleate (R07064, EC 3.1.1.4). Catalysed by phospholipase A1/A2: L0669_20605.
  Glutaminyl-tRNA <=> L-Glutamine. ATP + L-Glutamine + tRNA(Gln) <=> AMP + Diphosphate + Glutaminyl-tRNA (R03652, EC 6.1.1.18). Catalysed by glutaminyl-tRNA synthetase: L0669_05155.
  Phylloquinone <=> Phylloquinol. Phylloquinone + NADH + H+ <=> Phylloquinol + NAD+ (R03816, EC 1.6.5.2). Catalysed by NAD(P)H dehydrogenase (quinone): L0669_10115, L0669_20165.
  3'-CMP <=> Cytidine. 3'-CMP + H2O <=> Cytidine + Orthophosphate (R02370, EC 3.1.3.6). Catalysed by 5'/3'-nucleotidase: surE.
  Globoside <=> alpha-D-Galactosyl-(1->4)-beta-D-galactosyl-(1->4)-beta-D-glucosyl-(1<->1)-ceramide. alpha-D-Galactosyl-(1->4)-beta-D-galactosyl-(1->4)-beta-D-glucosyl-(1<->1)-ceramide + N-Acetyl-D-galactosamine <=> Globoside + H2O (R04184, EC 3.2.1.52). Catalysed by hexosaminidase: L0669_03380, L0669_20300, L0669_22055.
  alpha-D-Galactosyl-(1->4)-beta-D-galactosyl-(1->4)-beta-D-glucosyl-(1<->1)-ceramide <=> Lactosylceramide. alpha-D-Galactosyl-(1->4)-beta-D-galactosyl-(1->4)-beta-D-glucosyl-(1<->1)-ceramide + H2O <=> D-Galactose + Lactosylceramide (R03618, EC 3.2.1.22). Catalysed by alpha-galactosidase: L0669_14710, L0669_14720, L0669_15300, L0669_17835, L0669_23015.
  N-Acetyl-D-galactosaminyl-(N-acetylneuraminyl)-D-galactosyl-D-glucosylceramide <=> GM3. N-Acetyl-D-galactosaminyl-(N-acetylneuraminyl)-D-galactosyl-D-glucosylceramide + H2O <=> GM3 + N-Acetyl-D-galactosamine (R04586, EC 3.2.1.52). Catalysed by hexosaminidase: L0669_03380, L0669_20300, L0669_22055.
  5-Hydroxyindoleacetaldehyde <=> 5-Hydroxyindoleacetate. 5-Hydroxyindoleacetaldehyde + NAD+ + H2O <=> 5-Hydroxyindoleacetate + H+ + NADH (R04903, EC 1.2.1.3). Catalysed by aldehyde dehydrogenase (NAD+): L0669_08445, L0669_21380.
  L-Selenocystathionine <=> Selenohomocysteine. L-Selenocystathionine + H2O <=> Selenohomocysteine + Ammonia + Pyruvate (R04941, EC 4.4.1.13). Catalysed by cysteine-S-conjugate beta-lyase: L0669_03595.
  Selenohomocysteine <=> L-Selenomethionine. Selenohomocysteine + 5-Methyltetrahydropteroyltri-L-glutamate <=> L-Selenomethionine + Tetrahydropteroyltri-L-glutamate (R09365, EC 2.1.1.13, 2.1.1.14). Catalysed by 5-methyltetrahydrofolate--homocysteine methyltransferase: metH; 5-methyltetrahydropteroyltriglutamate--homocysteine methyltransferase: L0669_16050.
  L-Selenomethionine <=> Methaneselenol. L-Selenomethionine + H2O <=> Methaneselenol + Ammonia + 2-Oxobutanoate (R04770, EC 4.4.1.11). Catalysed by methionine-gamma-lyase: L0669_10845.
  L-Selenomethionine <=> Selenomethionyl-tRNA(Met). ATP + L-Selenomethionine + tRNA(Met) <=> AMP + Diphosphate + Selenomethionyl-tRNA(Met) (R04773, EC 6.1.1.10). Catalysed by methionyl-tRNA synthetase: metG (L0669_04495).
  D-Urobilinogen <=> Bilirubin beta-diglucuronide. Bilirubin beta-diglucuronide + 2 H2O + 3 Reduced acceptor <=> D-Urobilinogen + 2 D-Glucuronate + 3 Acceptor (R04979, EC 3.2.1.31). Catalysed by beta-glucuronidase: L0669_18660, L0669_21870.
  GA2 <=> Lactosylceramide. GA2 + H2O <=> Lactosylceramide + N-Acetyl-D-galactosamine (R03492, EC 3.2.1.52). Catalysed by hexosaminidase: L0669_03380, L0669_20300, L0669_22055.
  Guanosine 3'-phosphate <=> Guanosine. Guanosine 3'-phosphate + H2O <=> Guanosine + Orthophosphate (R02148, EC 3.1.3.6). Catalysed by 5'/3'-nucleotidase: surE.
  trans-3-Chloroacrylic acid <=> trans-3-Chloroallyl aldehyde. trans-3-Chloroallyl aldehyde + H2O <=> trans-3-Chloroacrylic acid + 2 H+ (R05237, EC 1.2.1.3). Catalysed by aldehyde dehydrogenase (NAD+): L0669_08445, L0669_21380.
  trans-3-Chloroallyl aldehyde <=> trans-3-Chloro-2-propene-1-ol. trans-3-Chloro-2-propene-1-ol + NAD+ <=> trans-3-Chloroallyl aldehyde + NADH + H+ (R05233, EC 1.1.1.1). Catalysed by acetaldehyde dehydrogenase / alcohol dehydrogenase: adhE; alcohol dehydrogenase, propanol-preferring: adhP.
  cis-3-Chloroacrylic acid <=> cis-3-Chloroallyl aldehyde. cis-3-Chloroallyl aldehyde + H2O <=> cis-3-Chloroacrylic acid + 2 H+ (R05238, EC 1.2.1.3). Catalysed by aldehyde dehydrogenase (NAD+): L0669_08445, L0669_21380.
  cis-3-Chloroallyl aldehyde <=> cis-3-Chloro-2-propene-1-ol. cis-3-Chloro-2-propene-1-ol + NAD+ <=> cis-3-Chloroallyl aldehyde + NADH + H+ (R05234, EC 1.1.1.1). Catalysed by acetaldehyde dehydrogenase / alcohol dehydrogenase: adhE; alcohol dehydrogenase, propanol-preferring: adhP.
  Chloroacetic acid <=> Chloroacetaldehyde. Chloroacetaldehyde + NAD+ + H2O <=> Chloroacetic acid + NADH + H+ (R05286, EC 1.2.1.3). Catalysed by aldehyde dehydrogenase (NAD+): L0669_08445, L0669_21380.
  L-Allothreonine <=> Glycine. L-Allothreonine <=> Glycine + Acetaldehyde (R06171, EC 4.1.2.48). Catalysed by threonine aldolase: L0669_13220.
  1-(1-Alkenyl)-sn-glycero-3-phosphoethanolamine <=> O-1-Alk-1-enyl-2-acyl-sn-glycero-3-phosphoethanolamine. O-1-Alk-1-enyl-2-acyl-sn-glycero-3-phosphoethanolamine + H2O <=> 1-(1-Alkenyl)-sn-glycero-3-phosphoethanolamine + Carboxylate (R07379, EC 3.1.1.4). Catalysed by phospholipase A1/A2: L0669_20605.
  Linamarin <=> Acetone cyanohydrin. Linamarin + H2O <=> Acetone cyanohydrin + beta-D-Glucose (R10040, EC 3.2.1.21). Catalysed by beta-glucosidase: L0669_03940, L0669_08100, L0669_10625, bglX, L0669_14385, L0669_19800; beta-glucosidase: L0669_22490.
  (S)-2-Aminobutanoate <=> 2-Oxobutanoate. (S)-2-Aminobutanoate + 2-Oxoglutarate <=> 2-Oxobutanoate + L-Glutamate (R10991, EC 2.6.1.42). Catalysed by branched-chain amino acid aminotransferase: L0669_00810, L0669_21730.
  H. pylori KDO2-lipid IVA <=> Stearoyl-KDO2-lipid IVA. Octadecanoyl-[acyl-carrier protein] + H. pylori KDO2-lipid IVA <=> Stearoyl-KDO2-lipid IVA + Acyl-carrier protein (R12193, EC 2.3.1.-). Catalysed by Kdo2-lipid IVA lauroyltransferase/acyltransferase: L0669_19965.
  Daidzin <=> Daidzein. Daidzin + H2O <=> Daidzein + beta-D-Glucose (R13051, EC 3.2.1.21). Catalysed by beta-glucosidase: L0669_03940, L0669_08100, L0669_10625, bglX, L0669_14385, L0669_19800; beta-glucosidase: L0669_22490.
  beta-L-Fucopyranose <=> L-Fucono-1,5-lactone. beta-L-Fucopyranose + NADP+ <=> L-Fucono-1,5-lactone + NADPH + H+ (R13105, EC 1.1.1.435). Catalysed by L-fucose dehydrogenase: L0669_05685.
  Acyl-[acyl-carrier protein] + Malonyl-[acyl-carrier protein] <=> 3-Oxoacyl-[acyl-carrier protein] + CO2 + Acyl-carrier protein (R02768, EC 2.3.1.179, 2.3.1.41). Catalysed by 3-oxoacyl-[acyl-carrier-protein] synthase I: L0669_05540, L0669_05560, L0669_05630, L0669_17965; 3-oxoacyl-[acyl-carrier-protein] synthase II: fabF.

Other genes on the map
  L0669_13140: c-type cytochrome [K00406]
  L0669_13135: CcoQ/FixQ family Cbb3-type cytochrome c oxidase assembly chaperone [K00407]
  atpB (L0669_05385): F0F1 ATP synthase subunit A [K02108]
  L0669_05395: F0F1 ATP synthase subunit B [K02109]
  atpE (L0669_05390): ATP synthase F0 subunit C [K02110]
  atpA (L0669_05405): F0F1 ATP synthase subunit alpha [K02111; EC 7.1.2.2, 7.2.2.1]
  atpD (L0669_04180): F0F1 ATP synthase subunit beta [K02112; EC 7.1.2.2, 7.2.2.1]
  atpH (L0669_05400): ATP synthase F1 subunit delta [K02113]
  L0669_04175: F0F1 ATP synthase subunit epsilon [K02114]
  atpG (L0669_05410): ATP synthase F1 subunit gamma [K02115]
  L0669_08515: cbb3-type cytochrome c oxidase subunit I [K02274; EC 7.1.1.9]
  L0669_08510: cytochrome c oxidase subunit II [K02275; EC 7.1.1.9]
  L0669_08605: cytochrome c oxidase subunit 3 [K02276; EC 7.1.1.9]
  L0669_08610: cytochrome c oxidase subunit 3 [K02276; EC 7.1.1.9]
  L0669_08615: cytochrome C oxidase subunit IV family protein [K02277; EC 7.1.1.9]
  nagB (L0669_12205): glucosamine-6-phosphate deaminase [K02564; EC 3.5.99.6]
  nagB (L0669_15760): glucosamine-6-phosphate deaminase [K02564; EC 3.5.99.6]
  nagB (L0669_20305): glucosamine-6-phosphate deaminase [K02564; EC 3.5.99.6]
  nagB (L0669_22080): glucosamine-6-phosphate deaminase [K02564; EC 3.5.99.6]
  nagB (L0669_22275): glucosamine-6-phosphate deaminase [K02564; EC 3.5.99.6]
  L0669_09345: transpeptidase family protein [K03587; EC 3.4.16.4]
  mtgA (L0669_03215): monofunctional biosynthetic peptidoglycan transglycosylase [K03814; EC 2.4.99.28]
  L0669_16580: NAD(P)/FAD-dependent oxidoreductase [K03885; EC 1.6.5.9]
  L0669_04690: transglycosylase domain-containing protein [K05366; EC 2.4.99.28, 3.4.16.4]
  pbpC (L0669_07915): penicillin-binding protein 1C [K05367; EC 2.4.99.28]
  mrdA (L0669_07495): penicillin-binding protein 2 [K05515; EC 3.4.16.4]
  L0669_17940: DoxX family membrane protein [K05908; EC 1.8.5.2]
  L0669_04900: c-type cytochrome [K08738]
  ccoN (L0669_13130): cytochrome-c oxidase, cbb3-type subunit I [K15862; EC 7.1.1.9]
  L0669_21035: LLM class flavin-dependent oxidoreductase [K26058; EC 1.14.14.181]

The pathway described above: Metabolic pathways - Flavobacterium bizetiae
KEGG pathway fbi01100

Modules complete in this genome
  Lysine biosynthesis, DAP aminotransferase pathway, aspartate => lysine (M00527)
  Valine/isoleucine biosynthesis, pyruvate => valine / 2-oxobutanoate => isoleucine (M00019)
  Serine biosynthesis, glycerate-3P => serine (M00020)
  Cysteine biosynthesis, serine => cysteine (M00021)
  Tryptophan biosynthesis, chorismate => tryptophan (M00023)
  C10-C20 isoprenoid biosynthesis, bacteria (M00364)
  Histidine biosynthesis, PRPP => histidine (M00026)
  Methionine degradation (M00035)
  De novo purine biosynthesis, PRPP + glutamine => IMP (M00048)
  Adenine ribonucleotide biosynthesis, IMP => ADP,ATP (M00049)
  Guanine ribonucleotide biosynthesis, IMP => GDP,GTP (M00050)
  Pyrimidine ribonucleotide biosynthesis, UMP => UDP/UTP,CDP/CTP (M00052)
  Cytochrome c oxidase, cbb3-type (M00156)
  Deoxyribonucleotide biosynthesis, ADP/GDP/CDP/UDP => dATP/dGTP/dCTP/dUTP (M00053)
  beta-Oxidation, acyl-CoA synthesis (M00086)
  CMP-KDO biosynthesis, ribulose-5P => CMP-KDO (M00063)
  Histidine degradation, histidine => N-formiminoglutamate => glutamate (M00045)
  NADH:quinone oxidoreductase, prokaryotes (M00144)
  Citrate cycle, first carbon oxidation, oxaloacetate => 2-oxoglutarate (M00010)
  Citrate cycle, second carbon oxidation, 2-oxoglutarate => oxaloacetate (M00011)
  Glyoxylate cycle (M00012)
  Glycolysis, core module involving three-carbon compounds (M00002)
  Gluconeogenesis, oxaloacetate => fructose-6P (M00003)
  Pentose phosphate pathway (Pentose phosphate cycle) (M00004)
  PRPP biosynthesis, ribose-5P => PRPP (M00005)
  Pentose phosphate pathway, oxidative phase, glucose-6P => ribulose-5P (M00006)
  Glycolysis (Embden-Meyerhof pathway), glucose => pyruvate (M00001)
  NAD biosynthesis, aspartate => quinolinate => NAD (M00115)
  Pantothenate biosynthesis, valine/L-aspartate => pantothenate (M00119)
  Pentose phosphate pathway, non-oxidative phase, fructose-6P => ribose-5P (M00007)
  Citrate cycle (TCA cycle, Krebs cycle) (M00009)
  Proline biosynthesis, glutamate => proline (M00015)
  Threonine biosynthesis, aspartate => homoserine => threonine (M00018)
  Coenzyme A biosynthesis, pantothenate => CoA (M00120)
  Heme biosynthesis, plants and bacteria, glutamate => heme (M00121)
  Biotin biosynthesis, pimeloyl-ACP/CoA => biotin (M00123)
  Isoleucine biosynthesis, pyruvate => 2-oxobutanoate (M00535)
  Cytochrome c oxidase, prokaryotes (M00155)
  Glycine cleavage system (M00621)
  Galactose degradation, Leloir pathway, galactose => alpha-D-glucose-1P (M00632)
  UDP-Gal biosynthesis, Gal => UDP-Gal (M00554)
  Isoleucine biosynthesis, threonine => 2-oxobutanoate => isoleucine (M00570)
  Galacturonate degradation, bacteria, galacturonate => pyruvate + glyceraldehyde-3P (M00631)
  F-type ATPase, prokaryotes and chloroplasts (M00157)
  Phosphate acetyltransferase-acetate kinase pathway, acetyl-CoA => acetate (M00579)
  Leucine biosynthesis, 2-oxoisovalerate => 2-oxoisocaproate (M00432)
  Fatty acid biosynthesis, initiation (M00082)
  Fatty acid biosynthesis, elongation (M00083)
  CAM (Crassulacean acid metabolism), dark (M00168)
  Pyruvate oxidation, pyruvate => acetyl-CoA (M00307)
  Phosphatidylethanolamine (PE) biosynthesis, PA => PS => PE (M00093)
  dTDP-L-Rha biosynthesis, Glc-1P => dTDP-L-Rha (M00793)
  Glycogen biosynthesis, glucose-1P => glycogen/starch (M00854)
  Lipoic acid biosynthesis, plants and bacteria, octanoyl-ACP => dihydrolipoyl-E2/H (M00881)
  Proline degradation, proline => glutamate (M00970)
  Proline metabolism (M00972)
  GDP-L-Fuc biosynthesis, GDP-Man => GDP-L-Fuc (M01016)
  UDP-GalNAcA biosynthesis, UDP-GlcNAc => UDP-GalNAcA (M01036)
  Zeaxanthin biosynthesis, lycopene => beta-carotene => zeaxanthin (M01045)
  GDP-Man biosynthesis, Fru-6P => GDP-Man (M01000)

Related pathways
  Glycolysis / Gluconeogenesis; Citrate cycle (TCA cycle); Pentose phosphate pathway; Pentose and glucuronate interconversions; Fructose and mannose metabolism; Galactose metabolism; Ascorbate and aldarate metabolism; Fatty acid biosynthesis; Fatty acid degradation; Ubiquinone and other terpenoid-quinone biosynthesis; Oxidative phosphorylation; Arginine biosynthesis; Purine metabolism; Pyrimidine metabolism; Alanine, aspartate and glutamate metabolism; Glycine, serine and threonine metabolism; Monobactam biosynthesis; Cysteine and methionine metabolism; Valine, leucine and isoleucine degradation; Valine, leucine and isoleucine biosynthesis; Lysine biosynthesis; Lysine degradation; Arginine and proline metabolism; Carbapenem biosynthesis; Histidine metabolism; Tyrosine metabolism; Phenylalanine metabolism; Benzoate degradation; Tryptophan metabolism; Phenylalanine, tyrosine and tryptophan biosynthesis; Novobiocin biosynthesis; Phenazine biosynthesis; beta-Alanine metabolism; Taurine and hypotaurine metabolism; Phosphonate and phosphinate metabolism; Selenocompound metabolism; Cyanoamino acid metabolism; D-Amino acid metabolism; Glutathione metabolism; Starch and sucrose metabolism; Other glycan degradation; Amino sugar and nucleotide sugar metabolism; Streptomycin biosynthesis; Polyketide sugar unit biosynthesis; Acarbose and validamycin biosynthesis; Lipopolysaccharide biosynthesis; O-Antigen nucleotide sugar biosynthesis; Exopolysaccharide biosynthesis; Peptidoglycan biosynthesis; Teichoic acid biosynthesis; Glycerolipid metabolism; Glycerophospholipid metabolism; Ether lipid metabolism; Arachidonic acid metabolism; Linoleic acid metabolism; alpha-Linolenic acid metabolism; Sphingolipid metabolism; Pyruvate metabolism; Chloroalkane and chloroalkene degradation; Naphthalene degradation; Glyoxylate and dicarboxylate metabolism; Nitrotoluene degradation; Propanoate metabolism; Styrene degradation; Butanoate metabolism; C5-Branched dibasic acid metabolism; One carbon pool by folate; Methane metabolism; Thiamine metabolism; Riboflavin metabolism; Vitamin B6 metabolism; Nicotinate and nicotinamide metabolism; Pantothenate and CoA biosynthesis; Biotin metabolism; Lipoic acid metabolism; Folate biosynthesis; Porphyrin metabolism; Terpenoid backbone biosynthesis; Carotenoid biosynthesis; Pinene, camphor and geraniol degradation; Nitrogen metabolism; Sulfur metabolism; Degradation of flavonoids; Biosynthesis of various plant secondary metabolites; Biosynthesis of unsaturated fatty acids
